Bordetella (asaldivar93/cobra): Reactions with no subsystem (part 3 of 6)
Organism: an organism or community that the file does not name
1218 reactions and 2806 genes.

reaction | equation | compartment | EC | gene rule | PMID
_RXN_15003 | L-Glutamate + LysW-C-Terminal-L-Glutamate + ATP => LysW-L-glutamate + ADP + Phosphate + PROTON | cytosol | - | G-17812 | -
_RXN_15005 | LysW-L-glutamate + ATP => LysW-L-glutamate-5-phosphate + ADP | cytosol | - | G-17813 | -
_RXN_15006 | LysW-L-glutamate-5-phosphate + Nicotinamide adenine dinucleotide phosphate - reduced + PROTON => LysW-L-glutamate 5-semialdehyde + Nicotinamide adenine dinucleotide phosphate + Phosphate | cytosol | - | G-17814 | -
_GLUTAMINESYN_RXN | Ammonia + L-Glutamate + ATP => PROTON + L-Glutamine + ADP + Phosphate | cytosol | - | AT5G37600 or AT1G66200 or AT3G17820 or AT5G16570 or AT5G35630 or YPR035W or HS06066 or G-10006 or G-10248 or SYNPCC7942_2156 or SYNPCC7942_2296 or SYNPCC7942_0169 or G-14574 or EG10383 | -
_CARBPSYN_RXN | 2 ATP + L-Glutamine + Bicarbonate + H2O => 2 ADP + Carbamoyl phosphate + L-Glutamate + 2 PROTON + Phosphate | cytosol | - | EG10135 or EG10134 or YOR303W or YJR109C or YJL130C or BSU15510 or BSU15520 or HS01483 or G-297 or G-296 | -
_2139_RXN | N2-Acetyl-L-ornithine + Carbamoyl phosphate <=> PROTON + (2S)-2-(acetylamino)-5-[(aminocarbonyl)amino]pentanoic acid + Phosphate | cytosol | - | G-9346 | -
_RXN_7933 | (2S)-2-(acetylamino)-5-[(aminocarbonyl)amino]pentanoic acid + H2O => L-Citrulline + Acetate | cytosol | - | G-9347 | -
_ASPCARBTRANS_RXN | 1-deoxy-1-(N6-lysino)-D-fructose + Carbamoyl phosphate <=> PROTON + N-Carbamoyl-L-aspartate + Phosphate | cytosol | - | G-209 or HS01483 or AT3G20330 or BSU15490 or YJL130C or EG10811 or EG10805 | -
_DIHYDROOROT_RXN | PROTON + N-Carbamoyl-L-aspartate <=> (S)-Dihydroorotate + H2O | cytosol | - | HS01483 or BSU15500 or YLR420W or EG10806 | -
_RXN_14196 | Carbamoyl phosphate + ADP <=> Carbamate + ATP | cytosol | - | G-44130 or G-150 | -
_RXN0_5222 | Carbamate + 2 PROTON => Ammonia + CO2 | cytosol | - | G-14985 | -
_PABASYN_RXN | Chorismate + L-Glutamine <=> 4-amino-4-deoxychorismate + L-Glutamate | cytosol | - | G-58846 or G-12101 or AT2G28880 or G-12529 or EG10682 or EG10683 | -
_ADCLY_RXN | 4-amino-4-deoxychorismate => PROTON + 4-Aminobenzoate + Pyruvate | cytosol | - | G-6741 or AT5G57850 or G-27137 or G-27138 or EG11493 | -
_DXS_RXN | PROTON + Pyruvate + Glyceraldehyde 3-phosphate => 1-deoxy-D-xylulose 5-phosphate + CO2 | cytosol | - | AT4G15560 or G-12458 or BSU24270 or G6237 | -
_DXPREDISOM_RXN | 1-deoxy-D-xylulose 5-phosphate + Nicotinamide adenine dinucleotide phosphate - reduced + PROTON <=> 2-C-methyl-D-erythritol 4-phosphate + Nicotinamide adenine dinucleotide phosphate | cytosol | - | AT5G62790 or G-12152 or G-12459 or G-17894 or EG12715 | -
_27760_RXN | PROTON + 2-C-methyl-D-erythritol 4-phosphate + CTP <=> 4-(cytidine 5'-diphospho)-2-C-methyl-D-erythritol + Diphosphate | cytosol | - | AT2G02500 or G7423 | -
_271148_RXN | 4-(cytidine 5'-diphospho)-2-C-methyl-D-erythritol + ATP <=> PROTON + 2-phospho-4-(cytidine 5'-diphospho)-2-C-methyl-D-erythritol + ADP | cytosol | - | G-9274 or EG11294 | -
_RXN0_302 | 2-phospho-4-(cytidine 5'-diphospho)-2-C-methyl-D-erythritol <=> 2-C-methyl-D-erythritol 2,4-cyclodiphosphate + CMP | cytosol | - | AT1G63970 or EG11816 | -
_RXN_15878 | 2-C-methyl-D-erythritol 2,4-cyclodiphosphate + Flavodoxin (reduced) - obsolete => 1-hydroxy-2-methyl-2-(E)-butenyl 4-diphosphate + Flavodoxin (oxidized) - obsolete + H2O + PROTON | cytosol | - | EG10370 | -
_ISPH2_RXN | 1-hydroxy-2-methyl-2-(E)-butenyl 4-diphosphate + 2 PROTON + 2 Reduced ferredoxin => Isopentenyl diphosphate + 2 Oxidized ferredoxin + H2O | cytosol | - | AT4G34350 or EG11081 | -
_IPPISOM_RXN | Isopentenyl diphosphate <=> Dimethylallyl diphosphate | cytosol | - | G-80645 or G-80641 or YPL117C or AT5G16440 or AT3G02780 or G-11191 or HS07522 or HS00895 or G7508 | -
_GPPSYN_RXN | Dimethylallyl diphosphate + Isopentenyl diphosphate => Geranyl diphosphate + Diphosphate | cytosol | - | YJL167W or G-9077 or AT5G47770 or G-9296 or G-9295 or AT2G34630 or GGPS1-C or HS07859 or HS08528 or G-11193 or G-15524 or G-15939 or G-15940 or G-17857 or G-43989 or G-44303 or EG10508 | -
_FPPSYN_RXN | Geranyl diphosphate + Isopentenyl diphosphate => Farnesyl diphosphate + Diphosphate | cytosol | - | YJL167W or AT4G17190 or G-9077 or G-9269 or AT5G47770 or GGPS1-C or SGN-U313326 or HS07859 or HS08528 or G-11193 or G185E-7675 or G-44224 or G-44303 or EG10508 | -
_RXN_8992 | 5 Isopentenyl diphosphate + Farnesyl diphosphate => All-trans-Octaprenyl diphosphate + 5 Diphosphate | cytosol | - | EG10017 | -
_4OHBENZOATE_OCTAPRENYLTRANSFER_RXN | All-trans-Octaprenyl diphosphate + 4-Hydroxybenzoate => 3-Octaprenyl-4-hydroxybenzoate + Diphosphate | cytosol | - | EG11370 | -
_3_OCTAPRENYL_4_OHBENZOATE_DECARBOX_RXN | PROTON + 3-Octaprenyl-4-hydroxybenzoate => 2-Octaprenylphenol + CO2 | cytosol | - | G-44163 or EG11396 | -
_2_OCTAPRENYLPHENOL_HYDROX_RXN | 2-Octaprenylphenol + O2 + Nicotinamide adenine dinucleotide phosphate - reduced + PROTON => 2-Octaprenyl-6-hydroxyphenol + H2O + Nicotinamide adenine dinucleotide phosphate | cytosol | - | G-55024 or EG11333 | -
_RXN_8999 | 8 Isopentenyl diphosphate + Farnesyl diphosphate => 8 Diphosphate + Di trans poly cis Undecaprenyl diphosphate | cytosol | - | G6092 | -
_UNDECAPRENYL_DIPHOSPHATASE_RXN | Di trans poly cis Undecaprenyl diphosphate + H2O => PROTON + (2Z,6Z,10Z,14Z,18Z,22Z,26Z,30Z,34E,38E)-3,7,11,15,19,23,27,31,35,39,43-undecamethyltetratetraconta-2,6,10,14,18,22,26,30,34,38,42-undecaen-1-yl phosphate + Phosphate | cytosol | - | EG11665 or EG10705 or G6439 | -
_FARNESYLTRANSTRANSFERASE_RXN | Farnesyl diphosphate + Isopentenyl diphosphate => Geranylgeranyl diphosphate + Diphosphate | cytosol | - | AT4G36810 or AT2G23800 or AT3G14550 or AT2G18640 or AT1G49530 or G-9077 or GGPS1-C or YPL069C or G-11193 or HS07859 or G-11385 or G-11337 or G-12457 or G-17754 or G-27103 or G-27190 or G-44223 or G-44224 or G-44303 | -
_RXN_16834 | Crotonoyl-CoA + 2 Nicotinamide adenine dinucleotide - reduced + 2 Oxidized ferredoxin => Butanoyl-CoA + 2 Nicotinamide adenine dinucleotide + 2 Reduced ferredoxin | cytosol | - | - | -
_RXN0_884 | 1-hydroxy-2-methyl-2-(E)-butenyl 4-diphosphate + 2 PROTON + 2 Reduced ferredoxin => Dimethylallyl diphosphate + 2 Oxidized ferredoxin + H2O | cytosol | - | AT4G34350 or EG11081 | -
_PYRUFLAVREDUCT_RXN | Acetyl-CoA + CO2 + PROTON + 2 Reduced ferredoxin => Coenzyme A + 2 Oxidized ferredoxin + Pyruvate | cytosol | - | G-9949 or G-227 or G-226 or G-225 or G-224 or G-9190 or G-9189 or G-9188 or G-9187 or G-9214 or G-9213 or G-9212 or G-9211 or G-9210 or G-9249 or G-9248 or G-9247 or G-9246 or G-10134 or G-11102 or G-11101 or G-11100 or G-11099 or GIO2-1744 or G-9244 | -
_2131_RXN | Pyruvate + (S)-Methylmalonyl-CoA => Oxaloacetate + Propanoyl-CoA | cytosol | - | G-14763 or G-14762 or G-14761 | -
_2_METHYLCITRATE_SYNTHASE_RXN | Propanoyl-CoA + H2O + Oxaloacetate <=> (2S,3S)-2-hydroxybutane-1,2,3-tricarboxylic acid + Coenzyme A + PROTON | cytosol | - | G-479 or G-10391 or G6198 | -
_RXN_8979 | (2S,3S)-2-hydroxybutane-1,2,3-tricarboxylic acid <=> H2O + (2E)-but-2-ene-1,2,3-tricarboxylic acid | cytosol | - | G-10386 | -
_RXN_8977 | (2E)-but-2-ene-1,2,3-tricarboxylic acid => Cis-2-Methylaconitate | cytosol | - | G-10387 | -
_42199_RXN | Cis-2-Methylaconitate + H2O <=> (2S,3R)-3-Hydroxybutane-1,2,3-tricarboxylate | cytosol | - | G-10384 or G-10385 or EG12316 | -
_METHYLISOCITRATE_LYASE_RXN | (2S,3R)-3-Hydroxybutane-1,2,3-tricarboxylate <=> Succinate + Pyruvate | cytosol | - | G-507 or G-10392 or G6196 | -
_L_LACTATE_DEHYDROGENASE_RXN | Pyruvate + Nicotinamide adenine dinucleotide - reduced + PROTON <=> L-Lactate + Nicotinamide adenine dinucleotide | cytosol | - | G-214 or G-152 or G-6661 or G-9036 or G-9948 or G-9976 | -
_PYRUVATE_CARBOXYLASE_RXN | Pyruvate + Bicarbonate + ATP => PROTON + Oxaloacetate + ADP + Phosphate | cytosol | - | G-7701 or G-11109 or G-11110 or G-10390 or G-11108 or G-11107 or HS10697 | -
_RXN_7743 | Acetyl-CoA + Pyruvate + H2O => PROTON + (2R)-2-Hydroxy-2-methylbutanedioate + Coenzyme A | cytosol | - | G-9230 or G-9235 | -
_R_2_METHYLMALATE_DEHYDRATASE_RXN | (2R)-2-Hydroxy-2-methylbutanedioate <=> Citraconate + H2O | cytosol | - | G-9233 or G-9232 or G-10404 or G-10403 | -
_RXN_7744 | Citraconate + H2O <=> D-erythro-3-Methylmalate | cytosol | - | G-9233 or G-9232 or G-10404 or G-10403 | -
_RXN_7745 | D-erythro-3-Methylmalate + Nicotinamide adenine dinucleotide => 2-Oxobutanoate + CO2 + Nicotinamide adenine dinucleotide - reduced | cytosol | - | G-9234 or G-10405 | -
_ACETOLACTSYN_RXN | PROTON + 2 Pyruvate => (S)-2-Acetolactate + CO2 | cytosol | - | G-6663 or G-9238 or G-9236 or G-11666 or G-34518 or G-34519 or EG10501 or G8221 or EG10502 or EG10494 or EG10499 or EG10500 | -
_ACETOLACTREDUCTOISOM_RXN | (S)-2-Acetolactate + Nicotinamide adenine dinucleotide phosphate - reduced + PROTON => (R)-2,3-Dihydroxy-3-methylbutanoate + Nicotinamide adenine dinucleotide phosphate | cytosol | - | G-34522 or EG10495 | -
_DIHYDROXYISOVALDEHYDRAT_RXN | (R)-2,3-Dihydroxy-3-methylbutanoate => 3-Methyl-2-oxobutanoate + H2O | cytosol | - | G-9240 or G-34523 or EG10496 | -
_3_CH3_2_OXOBUTANOATE_OH_CH3_XFER_RXN | 3-Methyl-2-oxobutanoate + 5,10-Methylenetetrahydrofolate + H2O <=> 2-Dehydropantoate + 5,6,7,8-Tetrahydrofolate | cytosol | - | AT2G46110 or AT3G61530 or YBR176W or EG11675 | -
_2_DEHYDROPANTOATE_REDUCT_RXN | PROTON + 2-Dehydropantoate + Nicotinamide adenine dinucleotide phosphate - reduced <=> (R)-Pantoate + Nicotinamide adenine dinucleotide phosphate | cytosol | - | G-16015 or EG10495 or G6239 | -
_PANTOATE_BETA_ALANINE_LIG_RXN | Beta-Alanine + (R)-Pantoate + ATP => PROTON + (R)-Pantothenate + Diphosphate + AMP | cytosol | - | G-7143 or AT5G48840 or YIL145C or EG11746 | -
_PANTOTHENATE_KIN_RXN | (R)-Pantothenate + ATP <=> PROTON + D-4'-Phosphopantothenate + ADP | cytosol | - | AT1G60440 or AT4G32180 or YDR531W or HS07852 or HS04372 or HS13177 or HS08249 or HP0862 or EG10922 | -
_P_PANTOCYSLIG_RXN | D-4'-Phosphopantothenate + L-Cysteine + CTP => PROTON + N-((R)-4-Phosphopantothenoyl)-L-cysteine + Diphosphate + CMP | cytosol | - | EG10004 | -
_P_PANTOCYSDECARB_RXN | PROTON + N-((R)-4-Phosphopantothenoyl)-L-cysteine => (2R)-2-Hydroxy-N-(3-((2-mercaptoethyl)amino)-3-oxopropyl)-3,3-dimethyl-4-(phosphonooxy)butanamide + CO2 | cytosol | - | AT3G18030 or YKR072C or YOR054C or YKL088W or HS13735 or EG10004 | -
_PANTEPADENYLYLTRAN_RXN | PROTON + (2R)-2-Hydroxy-N-(3-((2-mercaptoethyl)amino)-3-oxopropyl)-3,3-dimethyl-4-(phosphonooxy)butanamide + ATP => Dephospho-CoA + Diphosphate | cytosol | - | AT2G18250 or YGR277C or HS00931 or EG11190 | -
_DEPHOSPHOCOAKIN_RXN | Dephospho-CoA + ATP => PROTON + Coenzyme A + ADP | cytosol | - | AT2G27490 or YDR196C or HS00931 or EG12312 | -
_RXN_7643 | 3-Methyl-2-oxobutanoate + PROTON => 2 methylpropanal + CO2 | cytosol | - | G-10082 or YGR087C or YLR134W or YLR044C | -
_RXN_7657 | PROTON + 2 methylpropanal + Nicotinamide adenine dinucleotide - reduced <=> Isobutyl alcohol + Nicotinamide adenine dinucleotide | cytosol | - | YDL168W or YOL086C or YMR303C or YMR083W or YGL256W or YBR145W | -
_2_ISOPROPYLMALATESYN_RXN | 3-Methyl-2-oxobutanoate + Acetyl-CoA + H2O <=> PROTON + 3-Carboxy-3-hydroxy-4-methylpentanoate + Coenzyme A | cytosol | - | EG11226 | -
_3_ISOPROPYLMALISOM_RXN | 3-Carboxy-3-hydroxy-4-methylpentanoate <=> 2-Isopropylmaleate + H2O | cytosol | - | G-9233 or G-9232 or G-10404 or G-10403 or G-14983 | -
_RXN_8991 | 2-Isopropylmaleate + H2O <=> 3-Carboxy-2-hydroxy-4-methylpentanoate | cytosol | - | G-9233 or G-9232 or G-10404 or G-10403 | -
_3_ISOPROPYLMALDEHYDROG_RXN | 3-Carboxy-2-hydroxy-4-methylpentanoate + Nicotinamide adenine dinucleotide <=> 3-Carboxy-4-methyl-2-oxopentanoate + Nicotinamide adenine dinucleotide - reduced + PROTON | cytosol | - | YCL018W or AT5G14200 or G-9234 or G-10405 or G-16018 or G6986 or EG11577 | -
_RXN_7800 | PROTON + 3-Carboxy-4-methyl-2-oxopentanoate => 4-Methyl-2-oxopentanoate + CO2 | cytosol | - | YCL018W or AT5G14200 or G-9234 or G-10405 or G-16018 or G6986 or EG11577 | -
_ACETOLACTATE_DECARBOXYLASE_RXN | PROTON + (S)-2-Acetolactate => R Acetoin + CO2 | cytosol | - | G-6681 or G-6682 or G-15409 | -
_ALANINE_AMINOTRANSFERASE_RXN | L-Glutamate + Pyruvate <=> 2-Oxoglutarate + L-Alanine | cytosol | - | G-9184 or AT1G70580 or AT1G23310 or G-15380 or HS09332 or HS09610 or G7242 or G7184 or G0-9281 | -
_GLUTAMATE_DEHYDROGENASE_NADP__RXN | Nicotinamide adenine dinucleotide - reduced + 2-Oxoglutarate + Ammonia + PROTON => Nicotinamide adenine dinucleotide + H2O + L-Glutamate | cytosol | - | G-205 or HS07548 or HS00018 or G-11934 | -
_DIHYDROFOLATESYNTH_RXN | L-Glutamate + 4-{[(2-amino-4-oxo-3,4,7,8-tetrahydropteridin-6-yl)methyl]amino}benzoate + ATP <=> PROTON + 7,8-Dihydrofolate + Phosphate + ADP | cytosol | - | AT5G41480 or HS06237 or EG10327 | -
_CTPSYN_RXN | ATP + UTP + L-Glutamine + H2O <=> 2 PROTON + ADP + Phosphate + CTP + L-Glutamate | cytosol | - | EG10810 or BSU37150 or HS00585 or HS10382 | -
_CDPDIGLYSYN_RXN | CTP + a 1,2-diacyl-sn-glycerol 3-phosphate + PROTON <=> CDP-diacylglycerol(2-) + Diphosphate | cytosol | - | AT1G62430 or AT5G04490 or HS08895 or HS02232 or G-44706 or EG10139 | -
_PHOSPHAGLYPSYN_RXN | CDP-diacylglycerol(2-) + Glycerol 3-phosphate <=> CMP + Phosphatidylglycerophosphate (Ecoli) + PROTON | cytosol | - | AT2G39290 or AT3G55030 or HS01560 or G-44705 or EG10706 | -
_PGPPHOSPHA_RXN | Phosphatidylglycerophosphate (Ecoli) + H2O <=> 1,2-diacyl-sn-glycero-3-phospho-(1'-sn-glycerol) + Phosphate | cytosol | - | G-44708 or EG10705 or EG11371 or EG10704 | -
_RXN0_7012 | 1,2-diacyl-sn-glycero-3-phospho-(1'-sn-glycerol) + L-1-PHOSPHATIDYL-ETHANOLAMINE <=> Cardiolipin + Ethanolamine | cytosol | - | G6551 | -
_BM_Phospholipids | 8e-06 Phosphatidylserine + 0.000107006 L-1-PHOSPHATIDYL-ETHANOLAMINE + 3.5e-06 16:1 + 1.1e-05 Cardiolipin + 3.46667e-05 1,2-diacyl-sn-glycero-3-phospho-(1'-sn-glycerol) => Phospholipids | cytosol | - | - | -
_CARDIOLIPSYN_RXN | 2 1,2-diacyl-sn-glycero-3-phospho-(1'-sn-glycerol) => Cardiolipin + Glycerol | cytosol | - | G6406 or EG11608 | -
_PHOSPHASERSYN_RXN | CDP-diacylglycerol(2-) + L-Serine <=> CMP + Phosphatidylserine + PROTON | cytosol | - | G-9858 or G-11081 or EG10781 | -
_PHOSPHASERDECARB_RXN | Phosphatidylserine + PROTON <=> L-1-PHOSPHATIDYL-ETHANOLAMINE + CO2 | cytosol | - | HS01985 or AT5G57190 or AT4G25970 or AT4G16700 or EG10775 | -
_RXN_12239 | CTP + (6S)-5-acetamido-6-[(1R,2R)-1-acetamido-2-hydroxypropyl]-3,5-dideoxy-alpha-L-threo-hex-2-ulopyranosonate => CMP-N,N-diacetyllegionaminate + Diphosphate | cytosol | - | G-12623 or G-15418 | -
_RXN_12195 | H2O + CTP => PROTON + Phosphate + CDP | cytosol | - | HS06064 or G-15527 | -
_CDPREDUCT_RXN | CDP + Reduced thioredoxin => DCDP + Oxidized thioredoxin + H2O | cytosol | - | G-12120 or G-12124 or G-12125 or HS10398 or HS09541 or AT3G23580 or AT2G21790 or YER070W or YGR180C or YJL026W or EG10661 or EG10660 | -
_1848_RXN | 3'-Phosphoadenylyl sulfate + Reduced thioredoxin <=> Adenosine 3',5'-bisphosphate + Oxidized thioredoxin + 2 PROTON + Sulfite | cytosol | - | YPR167C or EG10189 | -
_325_BISPHOSPHATE_NUCLEOTIDASE_RXN | Adenosine 3',5'-bisphosphate + H2O => Phosphate + AMP | cytosol | - | EG10043 | -
_THIOREDOXIN_REDUCT_NADPH_RXN | Oxidized thioredoxin + Nicotinamide adenine dinucleotide phosphate - reduced + PROTON => Reduced thioredoxin + Nicotinamide adenine dinucleotide phosphate | cytosol | - | G-195 or G-11627 or EG11032 | -
_UDPREDUCT_RXN | UDP + Reduced thioredoxin => DUDP + Oxidized thioredoxin + H2O | cytosol | - | HS10398 or HS09541 or AT3G23580 or AT2G21790 or YER070W or YGR180C or YJL026W or EG10661 or EG10660 | -
_ADPREDUCT_RXN | ADP + Reduced thioredoxin => DADP + Oxidized thioredoxin + H2O | cytosol | - | HS10398 or HS09541 or AT3G23580 or AT2G21790 or YER070W or YGR180C or YJL026W or EG10661 or EG10660 | -
_RXN0_747 | ADP + Reduced-NrdH-Proteins <=> DADP + Oxidized-NrdH-Proteins + H2O | cytosol | - | G-10550 or G-10551 or EG12381 or EG20257 | -
_RXN0_748 | GDP + Reduced-NrdH-Proteins <=> DGDP + Oxidized-NrdH-Proteins + H2O | cytosol | - | G-10550 or G-10551 or EG12381 or EG20257 | -
_GDPREDUCT_RXN | GDP + Reduced thioredoxin => DGDP + Oxidized thioredoxin + H2O | cytosol | - | HS10398 or HS09541 or AT3G23580 or AT2G21790 or YER070W or YGR180C or YJL026W or EG10661 or EG10660 | -
_RXN_2364 | 2-sulfoacetaldehyde + Phosphate <=> PROTON + Acetyl phosphate + Sulfite | cytosol | - | XSC or G-2681 or G-2722 or G-2724 or G-12229 | -
_PHOSACETYLTRANS_RXN | Phosphate + Acetyl-CoA <=> Acetyl phosphate + Coenzyme A | cytosol | - | G-102 or G-357 or G-228 or G-153 or G-2721 or G-9946 or G-10258 or G-12228 or STM2047 or GIO2-991 or EG20173 or G7288 | -
_SULFITE_REDUCT_RXN | 3 Nicotinamide adenine dinucleotide phosphate - reduced + 5 PROTON + Sulfite <=> Hydrogen sulfide + 3 Nicotinamide adenine dinucleotide phosphate + 3 H2O | cytosol | - | YJR137C or YFR030W or EG10190 or EG10191 | -
_ACETYLHOMOSER_CYS_RXN | O Acetyl L homoserine + Hydrogen sulfide => PROTON + L-Homocysteine + Acetate | cytosol | - | YLR303W or G-7085 or G18NG-10215 | -
_ACSERLY_RXN | O-Acetyl-L-serine + Hydrogen sulfide => L-Cysteine + Acetate + PROTON | cytosol | - | AT4G14880 or AT2G43750 or AT3G59760 or G-16008 or G-58359 or EG10193 or EG10192 | -
_RXN0_308 | L-Cysteine + Cysteine-Desulfurase-L-cysteine <=> L-Alanine + L-Cysteine-Desulfurase-persulfide | cytosol | - | HS01304 or BSU29590 or G-55020 or G7325 | -
_UDP_NACMUR_ALA_LIG_RXN | L-Alanine + NQBRVZNDBBMBLJ-MQTLHLSBSA-K + ATP <=> PROTON + NTMMCWJNQNKACG-KBKUWGQMSA-K + Phosphate + ADP | cytosol | - | G185E-6360 or G-11843 or EG10619 | -
_ALANINE__TRNA_LIGASE_RXN | TRNA(Ala) + L-Alanine + ATP <=> L-Alanyl-tRNA(Ala) + Diphosphate + AMP | cytosol | - | EG10034 | -
_RXN_14382 | L-Cysteine-Desulfurase-persulfide + Sulfur-Carrier-Proteins-ThiI => Cysteine-Desulfurase-L-cysteine + Sulfurylated-ThiI | cytosol | - | G7325 | -
_RXN_9788 | Adenylated-ThiS-Proteins + 2 Reduced ferredoxin + Sulfurylated-ThiI => AMP + 2 Oxidized ferredoxin + Sulfur-Carrier-Proteins-ThiI + Thiocarboxyadenylated-ThiS-Proteins | cytosol | - | G6238 or EG11587 | -
_THIAZOLSYN2_RXN | Dehydroglycine + 1-deoxy-D-xylulose 5-phosphate + Thiocarboxyadenylated-ThiS-Proteins <=> (2R,5Z)-4-methyl-5-[2-(phosphonatooxy)ethylidene]-2,5-dihydro-1,3-thiazole-2-carboxylate + Thi-S + 2 H2O | cytosol | - | BSU11690 or EG11589 | -
_RXN_9789 | Thi-S + ATP + PROTON <=> Adenylated-ThiS-Proteins + Diphosphate | cytosol | - | BSU11700 or EG11587 | -
_CYSTEINE__TRNA_LIGASE_RXN | TRNA(Cys) + L-Cysteine + ATP <=> L-Cysteinyl-tRNA(Cys) + Diphosphate + AMP | cytosol | - | EG10196 | -
_GLUTCYSLIG_RXN | L-Glutamate + L-Cysteine + ATP <=> Gamma-L-Glutamyl-L-cysteine + ADP + Phosphate + PROTON | cytosol | - | G-7664 or G-7663 or HS00434 or HS00071 or AT4G23100 or G-14594 or G-15982 or G-63034 or EG10418 | -
_GLUTATHIONE_SYN_RXN | Glycine + Gamma-L-Glutamyl-L-cysteine + ATP <=> Reduced glutathione + ADP + Phosphate + PROTON | cytosol | - | HS02174 or G-7662 or AT5G27380 or G-63035 or EG10419 | -
_RXN_2961 | Formaldehyde + Reduced glutathione <=> Hydroxymethylglutathione | cytosol | - | G-3142 | -
_RXN_2962 | Hydroxymethylglutathione + Nicotinamide adenine dinucleotide => S-Formylglutathione + Nicotinamide adenine dinucleotide - reduced + PROTON | cytosol | - | G-3141 or G-3121 or YDL168W or HS10601 or EG50010 | -
_S_FORMYLGLUTATHIONE_HYDROLASE_RXN | S-Formylglutathione + H2O => PROTON + Formate + Reduced glutathione | cytosol | - | G-3143 or EG12026 or G6208 | -
_GLYOXI_RXN | Methylglyoxal + Reduced glutathione => (R)-S-Lactoylglutathione | cytosol | - | YML004C or G-9881 or G6891 | -
_GLYOXII_RXN | (R)-S-Lactoylglutathione + H2O => PROTON + Reduced glutathione + D-Lactate | cytosol | - | YDR272W or EG12026 or G6475 or G6099 | -
_RXN_12588 | Unsulfurated-Sulfur-Acceptors + L-Cysteine => L-Alanine + S-sulfanyl-[sulfur acceptor] | cytosol | - | G6906 or G3O-29283 or BSU29590 or HS01304 or G7325 | -
_CDPKIN_RXN | CDP + ATP => CTP + ADP | cytosol | - | HS04463 or HS00300 or AT4G09320 or YKL067W or EG10650 or EG10032 | -
_27739_RXN | PROTON + Glycerol 3-phosphate + CTP <=> CDPglycerol + Diphosphate | cytosol | - | BSU35740 or G-44668 or G-44685 | -
_BM_RNA | 4.13333e-05 ATP + 6.75257e-05 UTP + 6.78765e-05 CTP + 8.75243e-05 GTP => RNA | cytosol | - | - | -
_RXN_11832 | ATP + CMP <=> ADP + CDP | cytosol | - | G-180 or HS08663 or AT5G26667 or YKL024C or EG11265 | -
_RXN_8953 | GDP-4-dehydro-6-deoxy-D-mannose + L-Glutamate <=> GDP-4-amino-4,6-dideoxy-alpha-D-mannose(1-) + 2-Oxoglutarate | cytosol | - | G-10346 | -
_PUTTRANSAM_RXN | Putrescine + 2-Oxoglutarate => 4-Aminobutanal + L-Glutamate | cytosol | - | G7596 | -
_AMINOBUTDEHYDROG_RXN | 4-Aminobutanal + Nicotinamide adenine dinucleotide + H2O => 4-Aminobutanoate + Nicotinamide adenine dinucleotide - reduced + 2 PROTON | cytosol | - | G-5 or AT3G48170 or HS06992 or EG10036 or G6755 | -
_RXN_8954 | GDP-4-dehydro-6-deoxy-D-mannose + L-Glutamate => 2-GDP-(2S,3S,6R)-3-hydroxy-5-amino-6-methyl-3,6-dihydro-2H-pyran + 2-Oxoglutarate + H2O + PROTON | cytosol | - | G-10352 | -
_RXN_15217 | PROTON + 2-GDP-(2S,3S,6R)-3-hydroxy-5-amino-6-methyl-3,6-dihydro-2H-pyran <=> 2-GDP-(2S,3S,6R)-3-hydroxy-5-imino-6-methyloxane | cytosol | - | - | -
_RXN_15218 | 2-GDP-(2S,3S,6R)-3-hydroxy-5-imino-6-methyloxane + H2O <=> ACAXSHCRYZSKNE-FFJBUIDMSA-L + Ammonia | cytosol | - | - | -
_RXN_8955 | ACAXSHCRYZSKNE-FFJBUIDMSA-L + Nicotinamide adenine dinucleotide - reduced + PROTON <=> GDP-beta-L-colitose + Nicotinamide adenine dinucleotide | cytosol | - | G-10353 | -
_RXN0_3901 | Putrescine + L-Glutamate + ATP <=> PROTON + N(5)-(4-aminobutyl)-L-glutamine + ADP + Phosphate | cytosol | - | G6644 | -
_RXN0_3921 | N(5)-(4-aminobutyl)-L-glutamine + H2O + O2 => Gamma-glutamyl-gamma-butyraldehyde + Hydrogen peroxide + Ammonia | cytosol | - | EG11822 | -
_RXN0_3922 | Gamma-glutamyl-gamma-butyraldehyde + Nicotinamide adenine dinucleotide + H2O => Gamma-glutamyl-gamma aminobutyric acid + Nicotinamide adenine dinucleotide - reduced + 2 PROTON | cytosol | - | EG10036 | -
_RXN0_3942 | Gamma-glutamyl-gamma aminobutyric acid + H2O => L-Glutamate + 4-Aminobutanoate | cytosol | - | G6645 | -
_VALINE_PYRUVATE_AMINOTRANSFER_RXN | Pyruvate + L-Valine => L-Alanine + 3-Methyl-2-oxobutanoate | cytosol | - | EG10107 | -
_SUCCCOASYN_RXN | Succinate + Coenzyme A + ATP <=> Succinyl-CoA + ADP + Phosphate | cytosol | - | G-10133 or G-10132 or G-10138 or G-10137 or HS08877 or HS06116 or G185E-5106 or G185E-5107 or G-18025 or G-18026 or EG10981 or EG10982 | -
_METHYLMALONYL_COA_MUT_RXN | Succinyl-CoA <=> (R)-Methylmalonyl-CoA | cytosol | - | G-9958 or G-9957 or G-10362 or G-10487 or G-10486 or G-15077 or G-15078 or HS07322 or EG11444 | -
_METHYLMALONYL_COA_EPIM_RXN | (R)-Methylmalonyl-CoA <=> (S)-Methylmalonyl-CoA | cytosol | - | G-9956 or G-10485 or G-15072 or HS13124 or G-43891 | -
_RXN_3641 | 3-Oxoadipyl-CoA + Coenzyme A <=> Succinyl-CoA + Acetyl-CoA | cytosol | - | G-2292 or G-9823 or G-12263 or G6718 | -
_R102_RXN | L-2,4-Diaminobutanoate + Acetyl-CoA <=> PROTON + (2S)-2-azaniumyl-4-acetamidobutanoate + Coenzyme A | cytosol | - | G-131 | -
_R103_RXN | (2S)-2-azaniumyl-4-acetamidobutanoate => Ectoine + H2O | cytosol | - | G-132 | -
_BM_Ectoine | 0.000106 Ectoine => Ectoine | cytosol | - | - | -
_RXN_2802 | 2 Acetyl-CoA + CO2 + ETF-Oxidized + 2 Nicotinamide adenine dinucleotide phosphate - reduced + 2 PROTON => Coenzyme A + ETF-Reduced + Glyoxylate + 2 Nicotinamide adenine dinucleotide phosphate + Propanoyl-CoA | cytosol | - | - | - Closed in the default model.
_SERINE_GLYOXYLATE_AMINOTRANSFERASE_RXN | Glyoxylate + L-Serine <=> Glycine + Hydroxypyruvate | cytosol | - | G-3301 or G-3286 or AGT1 | -
_5_AMINOLEVULINIC_ACID_SYNTHASE_RXN | PROTON + Glycine + Succinyl-CoA => CO2 + Coenzyme A + 5-Amino-4-oxopentanoate | cytosol | - | G-9025 or G-10074 or HS08311 or HS00424 or G-34494 | -
_GLYRIBONUCSYN_RXN | 5-Phospho-beta-D-ribosylamine + ATP + Glycine <=> PROTON + ADP + Phosphate + N1-(5-Phospho-D-ribosyl)glycinamide | cytosol | - | YGL234W or HS08358 or EG10792 | -
_GLYCINE__TRNA_LIGASE_RXN | TRNA(Gly) + Glycine + ATP <=> Glycyl-tRNA(Gly) + Diphosphate + AMP | cytosol | - | EG10409 or EG10410 | -
_HYDROXYPYRUVATE_REDUCTASE_RXN | Hydroxypyruvate + Nicotinamide adenine dinucleotide - reduced + PROTON <=> (R)-Glycerate + Nicotinamide adenine dinucleotide | cytosol | - | G-2881 or G-3341 or HS06275 or AT1G12550 or AT1G79870 | -
_GKI_RXN | (R)-Glycerate + ATP => PROTON + D-Glycerate 2-phosphate + ADP | cytosol | - | G-80400 or G-3281 or G-11773 or G6283 or EG11175 | -
_TSA_REDUCT_RXN | 2 Hydroxy 3 oxopropanoate + Nicotinamide adenine dinucleotide - reduced + PROTON <=> (R)-Glycerate + Nicotinamide adenine dinucleotide | cytosol | - | EG11176 | -
_GLYCERATE_DEHYDROGENASE_RXN | PROTON + Hydroxypyruvate + Nicotinamide adenine dinucleotide - reduced <=> (R)-Glycerate + Nicotinamide adenine dinucleotide | cytosol | - | AT1G68010 | -
_GLY3KIN_RXN | (R)-Glycerate + ATP => PROTON + 3-Phospho-D-glycerate + ADP | cytosol | - | AT1G80380 | - Closed in the default model.
_MALYL_COA_LYASE_RXN | (3S)-3-Carboxy-3-hydroxypropanoyl-CoA <=> Glyoxylate + Acetyl-CoA | cytosol | - | G-2882 or G-10359 or G-10372 or G-12545 or G-54992 or G-12554 | -
_RXN_8889 | Acetyl-CoA + Gamma-hydroxybutyrate => Acetate + 4-Hydroxybutanoyl-CoA | cytosol | - | G-10254 or G-10270 | -
_RXN_8890 | 4-Hydroxybutanoyl-CoA => Crotonoyl-CoA + H2O | cytosol | - | G-54996 or G-10490 or G-10271 | -
_RXN_8957 | Crotonoyl-CoA + CO2 + Nicotinamide adenine dinucleotide phosphate - reduced => (2S)-2-ethylmalonyl-CoA + Nicotinamide adenine dinucleotide phosphate | cytosol | - | G-10363 or G-54993 | -
_RXN_16391 | (2S)-2-ethylmalonyl-CoA => (2R)-ethylmalonyl-CoA | cytosol | - | G-43891 | -
_RXN_8958 | (2R)-ethylmalonyl-CoA => (2S)-methylsuccinyl-CoA | cytosol | - | G-43890 | -
_RXN_8959 | (2S)-methylsuccinyl-CoA + ETF-Oxidized + PROTON => 2-methylfumaroyl-CoA + ETF-Reduced | cytosol | - | G-43889 | -
_RXN_8960 | 2-methylfumaroyl-CoA + H2O <=> L-erythro-3-methylmalyl-CoA | cytosol | - | G-10358 or G-12550 or G-15079 | -
_RXN_8961 | L-erythro-3-methylmalyl-CoA <=> Glyoxylate + Propanoyl-CoA | cytosol | - | G-10359 or G-10372 or G-12545 or G-54992 | -
_PTAALT_RXN | Propanoyl-CoA + Phosphate <=> Propanoyl phosphate + Coenzyme A | cytosol | - | STM2047 or EG20173 | -
_PROPKIN_RXN | ADP + Propanoyl phosphate => ATP + CH3-CH2-COO(-) | cytosol | - | STM2057 or EG10027 or EG11172 | -
_PROPIONYL_COA_CARBOXY_RXN | ATP + Propanoyl-CoA + Bicarbonate => PROTON + (S)-Methylmalonyl-CoA + Phosphate + ADP | cytosol | - | G-6602 or G-6601 or G-10361 or G-10360 or G-10369 or G-10368 or G-10367 or G-10474 or G-10475 or G-10476 or G-12553 or G-15070 or G-15071 or HS03736 or HS10893 | -
_ACETYL_COA_ACETYLTRANSFER_RXN | 2 Acetyl-CoA <=> Acetoacetyl-CoA + Coenzyme A | cytosol | - | EG11672 or G-44561 or G-17752 or AT5G48230 or AT5G47720 or G-14620 or G-15031 or G-10356 or G-10255 or HS01167 or HS04399 or G-9968 or YPL028W or G-96 or G-80394 or G-80637 | -
_RXN_12235 | CPD-13163 + Acetyl-CoA <=> PROTON + GDP-2,4-diacetamido-2,4,6-trideoxy-alpha-D-glucopyranose(2-) + Coenzyme A | cytosol | - | G-12620 | -
_RXN_12236 | GDP-2,4-diacetamido-2,4,6-trideoxy-alpha-D-glucopyranose(2-) + H2O => 2,4-diacetamido-2,4,6-trideoxy-alpha-D-mannopyranose + GDP + PROTON | cytosol | - | G-12621 | -
_RXN_12238 | 2,4-diacetamido-2,4,6-trideoxy-alpha-D-mannopyranose + Phosphoenolpyruvate + H2O => (6S)-5-acetamido-6-[(1R,2R)-1-acetamido-2-hydroxypropyl]-3,5-dideoxy-alpha-L-threo-hex-2-ulopyranosonate + Phosphate | cytosol | - | G-12622 or G-15417 | -
_RXN_13589 | (2S,3S,4R,5R,6R)-5-(acetylamino)-4-ammonio-6-({[({[(2R,3S,4R,5R)-5-(2,4-dioxo-3,4-dihydropyrimidin-1(2H)-yl)-3,4-dihydroxytetrahydrofuran-2-yl]methoxy}phosphinato)oxy]phosphinato}oxy)-3-hydroxytetrahydro-2H-pyran-2-carboxylate + Acetyl-CoA <=> GZLIMKLKXDFTJR-LTMKHLKMSA-N + Coenzyme A + PROTON | cytosol | - | G-15295 | -
_51323_RXN | GZLIMKLKXDFTJR-LTMKHLKMSA-N <=> GZLIMKLKXDFTJR-ZVWGYSLJSA-N | cytosol | - | G-15296 | -
_RXN_8807 | Succinate + Acetyl-CoA => Succinyl-CoA + Acetate | cytosol | - | G-10131 or G-10253 or G-15976 or G-17807 | -
_RXN_10085 | Succinyl-CoA + 4-Methyl-3-oxoadipate => Succinate + 4-methyl-3-ketoadipyl-CoA | cytosol | - | - | -
_RXN_10086 | 4-methyl-3-ketoadipyl-CoA + Coenzyme A => (2S)-methylsuccinyl-CoA + Acetyl-CoA | cytosol | - | - | -
_TDPFUCACTRANS_RXN | UIVJXHWSIFBBCY-FQLHZTMTSA-M + Acetyl-CoA <=> PROTON + YHXQWYBLXUELDA-HYPDDMKDSA-L + Coenzyme A | cytosol | - | EG11455 | -
_RXN0_6512 | 3-oxo-5,6-dehydrosuberyl-CoA + Coenzyme A <=> (E)-3,4-dehydroadipoyl-CoA + Acetyl-CoA | cytosol | - | G-12263 or HS00752 or YIL160C or G6718 | -
_RXN0_5055 | Acetyl-CoA + a [carboxyl-carrier protein dimer]-N6-carboxybiotinyl-L-lysine <=> Malonyl-CoA + a [biotin carboxyl-carrier-protein dimer]-N6-biotinyl-L-lysine | cytosol | - | HS05598 or HS01211 or G185E-7559 or G185E-6463 or G-10369 or G-10368 or G-10367 or G-15073 or G-15074 or G-10474 or G-10475 or G-10476 or AT2G38040 or ATCG00500 or EG10217 or EG11647 | -
_RXN_10059 | Lignoceroyl-ACPs + Malonyl-CoA + PROTON <=> 3-oxo-cerotoyl-ACPs + Coenzyme A + CO2 | cytosol | - | G185E-6762 | -
_RXN_10060 | 3-oxo-cerotoyl-ACPs + Nicotinamide adenine dinucleotide phosphate - reduced + PROTON <=> R-3-hydroxycerotoyl-ACPs + Nicotinamide adenine dinucleotide phosphate | cytosol | - | G185E-6762 | -
_RXN_10061 | R-3-hydroxycerotoyl-ACPs <=> Trans-D2-hexacos-2-enoyl-ACPs + H2O | cytosol | - | G185E-6762 | -
_RXN_10062 | Trans-D2-hexacos-2-enoyl-ACPs + Nicotinamide adenine dinucleotide - reduced + PROTON <=> Cerotoyl-ACPs + Nicotinamide adenine dinucleotide | cytosol | - | G185E-6762 | -
_RXN1G_536 | Cerotoyl-ACPs + Coenzyme A <=> 3'-phosphoadenosine 5'-{3-[(3R)-3-hydroxy-2,2-dimethyl-4-oxo-4-{[3-({2-[(hexacosanoyl)sulfanyl]ethyl}amino)-3-oxopropyl]amino}butyl] dihydrogen diphosphate} + Acyl carrier protein | cytosol | - | G185E-6762 | -
_RXN_16629 | Octadecenoyl-[acp] + Malonyl-[acyl-carrier protein] + PROTON <=> 11Z-3-oxo-icos-11-enoyl-ACPs + Acyl carrier protein + CO2 | cytosol | - | G-44012 | -
_RXN_16630 | 11Z-3-oxo-icos-11-enoyl-ACPs + Nicotinamide adenine dinucleotide phosphate - reduced + PROTON <=> 3R-11Z-3-hydroxy-icos-11-enoyl-ACPs + Nicotinamide adenine dinucleotide phosphate | cytosol | - | G-44013 | -
_RXN_16631 | 3R-11Z-3-hydroxy-icos-11-enoyl-ACPs <=> 2E-11Z-icosa-2-11-dienoyl-ACPs + H2O | cytosol | - | G-44009 | -
_RXN_16632 | 2E-11Z-icosa-2-11-dienoyl-ACPs + Nicotinamide adenine dinucleotide - reduced + PROTON <=> 11Z-icos-11-enoyl-ACPs + Nicotinamide adenine dinucleotide | cytosol | - | G-44014 | -
_RXN_16625 | 7Z-hexadec-7-enoyl-ACPs + Malonyl-[acyl-carrier protein] + PROTON <=> 9Z-3-oxo-octadec-9-enoyl-ACPs + Acyl carrier protein + CO2 | cytosol | - | G-44012 | -
_RXN_16626 | 9Z-3-oxo-octadec-9-enoyl-ACPs + Nicotinamide adenine dinucleotide phosphate - reduced + PROTON <=> 3R-9Z-3-hydroxy-octadec-9-enoyl-ACPs + Nicotinamide adenine dinucleotide phosphate | cytosol | - | G-44013 | -
_RXN_16627 | 3R-9Z-3-hydroxy-octadec-9-enoyl-ACPs <=> 2E-9Z-octadeca-2-9-dienoyl-ACPs + H2O | cytosol | - | G-44009 | -
_RXN_16628 | 2E-9Z-octadeca-2-9-dienoyl-ACPs + Nicotinamide adenine dinucleotide - reduced + PROTON <=> Octadecenoyl-[acp] + Nicotinamide adenine dinucleotide | cytosol | - | G-44014 | -
_RXN_16621 | 5Z-tetradec-5-enoyl-ACPs + Malonyl-[acyl-carrier protein] + PROTON <=> 7Z-3-oxo-hexadec-7-enoyl-ACPs + Acyl carrier protein + CO2 | cytosol | - | G-44012 | -
_RXN_16622 | 7Z-3-oxo-hexadec-7-enoyl-ACPs + Nicotinamide adenine dinucleotide phosphate - reduced + PROTON <=> 3R-7Z-3-hydroxy-hexadec-7-enoyl-ACPs + Nicotinamide adenine dinucleotide phosphate | cytosol | - | G-44013 | -
_RXN_16623 | 3R-7Z-3-hydroxy-hexadec-7-enoyl-ACPs <=> 2E-7Z-hexadeca-2-7-dienoyl-ACPs + H2O | cytosol | - | G-44009 | -
_RXN_16624 | 2E-7Z-hexadeca-2-7-dienoyl-ACPs + Nicotinamide adenine dinucleotide - reduced + PROTON <=> 7Z-hexadec-7-enoyl-ACPs + Nicotinamide adenine dinucleotide | cytosol | - | G-44014 | -
_RXN_16615 | 3Z-dodec-3-enoyl-ACPs + Malonyl-[acyl-carrier protein] + PROTON <=> 5Z-3-oxo-tetradec-5-enoyl-ACPs + Acyl carrier protein + CO2 | cytosol | - | G-44012 | -
_RXN_16616 | 5Z-3-oxo-tetradec-5-enoyl-ACPs + Nicotinamide adenine dinucleotide phosphate - reduced + PROTON <=> 3R-5Z-3-hydroxy-tetradec-5-enoyl-ACPs + Nicotinamide adenine dinucleotide phosphate | cytosol | - | G-44013 | -
_RXN_16619 | 3R-5Z-3-hydroxy-tetradec-5-enoyl-ACPs <=> 2E-5Z-tetradeca-2-5-dienoyl-ACPs + H2O | cytosol | - | G-44009 | -
_RXN_16620 | 2E-5Z-tetradeca-2-5-dienoyl-ACPs + Nicotinamide adenine dinucleotide - reduced + PROTON <=> 5Z-tetradec-5-enoyl-ACPs + Nicotinamide adenine dinucleotide | cytosol | - | G-44014 | -
_RXN0_2141 | Cis-delta-3-decenoyl-ACPs + Malonyl-[acyl-carrier protein] + PROTON <=> a (5Z)-3-oxo-dodec-5-enoyl-[acp] + Acyl carrier protein + CO2 | cytosol | - | G-44022 or HP0558 or EG10274 | -
_RXN1G_4143 | a trans-keto-C61-meroacyl-[acp] + ATP + H2O <=> CPD1G-408 + Diphosphate + Acyl carrier protein | cytosol | - | G185E-8097 | -
_RXN1G_4142 | a cis-keto-C60-meroacyl-[acp] + ATP + H2O <=> CPD1G-360 + Diphosphate + Acyl carrier protein | cytosol | - | G185E-8097 | -
_RXN1G_4141 | a trans-methoxy-C60-meroacyl-[acp] + ATP + H2O <=> CPD1G-252 + Diphosphate + Acyl carrier protein | cytosol | - | G185E-8097 | -
_RXN1G_4140 | a cis-methoxy-C59-meroacyl-[acp] + ATP + H2O <=> CPD1G-204 + Diphosphate + Acyl carrier protein | cytosol | - | G185E-8097 | -
_RXN1G_582 | a cis,cis-delta19-37-C56:2-[acp] + Malonyl-[acyl-carrier protein] + PROTON <=> a cis,cis-delta21,39-3-oxo-C58:2-[acp] + Acyl carrier protein + CO2 | cytosol | - | G185E-6462 | -
_RXN1G_374 | a cis,cis-delta17,35-C54:2-[acp] + Malonyl-[acyl-carrier protein] + PROTON <=> a cis,cis-delta19,37-3-oxo-C56:2-[acp] + Acyl carrier protein + CO2 | cytosol | - | G185E-6462 | -
_RXN1G_1212 | a cis,cis-delta13,31-C50:2-[acp] + Malonyl-[acyl-carrier protein] + PROTON <=> a cis,cis-delta15,33-3-oxo-C52:2-[acp] + Acyl carrier protein + CO2 | cytosol | - | G185E-6462 | -
_RXN1G_1015 | a cis,cis-delta11,29-C48:2-[acp] + Malonyl-[acyl-carrier protein] + PROTON <=> a cis,cis-delta13,31-3-oxo-C50:2-[acp] + Acyl carrier protein + CO2 | cytosol | - | G185E-6462 | -
_RXN1G_818 | a cis,cis-delta9,27-C46:2-[acp] + Malonyl-[acyl-carrier protein] + PROTON <=> a cis,cis-delta11,29-3-oxo-C48:2-[acp] + Acyl carrier protein + CO2 | cytosol | - | G185E-6462 | -
_RXN1G_557 | a cis,cis-delta7,25-C44:2-[acp] + Malonyl-[acyl-carrier protein] + PROTON <=> a cis,cis-delta9,27-3-oxo-C46:2-[acp] + Acyl carrier protein + CO2 | cytosol | - | G185E-6462 | -
_RXN1G_334 | a cis,cis-delta5,23-C42:2-[acp] + Malonyl-[acyl-carrier protein] + PROTON <=> a cis,cis-delta7,25-3-oxo-C44:2-[acp] + Acyl carrier protein + CO2 | cytosol | - | G185E-6462 | -
_RXN1G_79 | a cis,cis-delta3,21-C40:2-[acp] + Malonyl-[acyl-carrier protein] + PROTON <=> a cis,cis-delta5,23-3-oxo-C42:2-[acp] + Acyl carrier protein + CO2 | cytosol | - | G185E-6462 | -
_RXN1G_883 | a cis,cis-delta17,29-C48:2-[acp] + Malonyl-[acyl-carrier protein] + PROTON <=> a cis,cis-delta19,31-3-oxo-C50:2-[acp] + Acyl carrier protein + CO2 | cytosol | - | G185E-6462 | -
_RXN1G_660 | a cis,cis-delta15,27-C46:2-[acp] + Malonyl-[acyl-carrier protein] + PROTON <=> a cis,cis-delta17,29-3-oxo-C48:2-[acp] + Acyl carrier protein + CO2 | cytosol | - | G185E-6462 | -
_RXN1G_424 | a cis,cis-delta13,25-C44:2-[acp] + Malonyl-[acyl-carrier protein] + PROTON <=> a cis,cis-delta15,27-3-oxo-C46:2-[acp] + Acyl carrier protein + CO2 | cytosol | - | G185E-6462 | -
_RXN1G_32 | a cis,cis-delta11,23-C42:2-[acp] + Malonyl-[acyl-carrier protein] + PROTON <=> a cis,cis-delta13,25-3-oxo-C44:2-[acp] + Acyl carrier protein + CO2 | cytosol | - | G185E-6462 | -
_RXN1G_580 | a cis,cis-delta9,21-C40:2-[acp] + Malonyl-[acyl-carrier protein] + PROTON <=> a cis,cis-delta11,23-3-oxo-C42:2-[acp] + Acyl carrier protein + CO2 | cytosol | - | G185E-6462 | -